Citric Acid Cycle in Escherichia coli str. K-12 substr. MG1655
Subsystem of iML1515_trimmed_acetate_fva99 (PhysiCelldFBA/dfba_sbml_models), a genome-scale metabolic model of Escherichia coli str. K-12 substr. MG1655. It holds 14 reactions and 22 genes.
The model file names no subsystems; reactions are grouped by the subsystem or pathway that their identifiers have in BiGG, VMH, KEGG or MetaCyc, so a group may be only a fragment of its pathway.

reaction | equation | compartment | EC | gene rule | PMID
FRD3: Fumarate reductase | 2-Demethylmenaquinol 8 + Fumarate → 2-Demethylmenaquinone 8 + Succinate | cytosol | 1.3.99.1 | frdC [b4152] and frdD [b4151] and frdB [b4153] and frdA [b4154] | -
FUM: Fumarase | Fumarate + H2O → L-Malate | cytosol | 4.2.1.2 | fumA [b1612] or fumB [b4122] or fumC [b1611] | -
MDH: Malate dehydrogenase | L-Malate + Nicotinamide adenine dinucleotide → H+ + Nicotinamide adenine dinucleotide - reduced + Oxaloacetate | cytosol | 1.1.1.37, 1.1.1.299 | mdh [b3236] | -
CS: Citrate synthase | Acetyl-CoA + H2O + Oxaloacetate → Citrate + Coenzyme A + H+ | cytosol | 2.3.3.16, 2.3.3.1, 2.3.3.3 | gltA [b0720] | -
CITL: Citrate lyase | Citrate → Acetate + Oxaloacetate | cytosol | 4.1.3.6 | citX [b0614] and citD [b0617] and citE [b0616] and citF [b0615] | -
ACONTa: Aconitase (half-reaction A, Citrate hydro-lyase) | Citrate → Cis-Aconitate + H2O | cytosol | 4.2.1.3 | acnB [b0118] or acnA [b1276] | -
ACONTb: Aconitase (half-reaction B, Isocitrate hydro-lyase) | Cis-Aconitate + H2O → Isocitrate | cytosol | 4.2.1.3 | acnB [b0118] or acnA [b1276] | -
ICDHyr: Isocitrate dehydrogenase (NADP) | Isocitrate + Nicotinamide adenine dinucleotide phosphate → 2-Oxoglutarate + CO2 + Nicotinamide adenine dinucleotide phosphate - reduced | cytosol | 1.1.1.42 | icd [b1136] | -
AKGDH: 2-Oxogluterate dehydrogenase | 2-Oxoglutarate + Coenzyme A + Nicotinamide adenine dinucleotide → CO2 + Nicotinamide adenine dinucleotide - reduced + Succinyl-CoA | cytosol | 1.2.1.52, 2.3.1.61, 1.8.1.4, 1.2.4.2 | sucB [b0727] and lpd [b0116] and sucA [b0726] | -
SUCOAS: Succinyl-CoA synthetase (ADP-forming) | ADP + Phosphate + Succinyl-CoA → ATP + Coenzyme A + Succinate | cytosol | 6.2.1.5 | sucD [b0729] and sucC [b0728] | -
MDH3: Malate dehydrogenase (menaquinone 8 as acceptor) | L-Malate + Menaquinone 8 → Menaquinol 8 + Oxaloacetate | cytosol | - | mqo [b2210] | -
FRD2: Fumarate reductase | Fumarate + Menaquinol 8 → Menaquinone 8 + Succinate | cytosol | - | frdC [b4152] and frdD [b4151] and frdB [b4153] and frdA [b4154] | -
MDH2: Malate dehydrogenase (ubiquinone 8 as acceptor) | L-Malate + Ubiquinone-8 → Oxaloacetate + Ubiquinol-8 | cytosol | - | mqo [b2210] | -
MOX: Malate oxidase | L-Malate + O2 → Hydrogen peroxide + Oxaloacetate | cytosol | 1.1.5.4 | - | -